ROS detoxification in Campylobacter coli Z156
Subsystem of AGORA2 Campylobacter coli Z156, a genome-scale metabolic model of Campylobacter coli Z156, version 2.01. It holds 3 reactions and 8 genes.

- 2 H+ + 2 superoxide => Hydrogen peroxide + O2 in the cytosol. Superoxide Dismutase (EC 1.15.1.1), encoded by CCO99_RS02915.
- Hydrogen peroxide + Reduced thioredoxin => 2 H2O + Oxidized thioredoxin in the cytosol. hydrogen peroxide reductase (thioredoxin) (EC 1.11.1.7), encoded by FOC43_RS07780 or CCO99_RS02805 or FOC43_RS02085 or WP_002778824.1 or FOC43_RS01610.
- 2 Hydrogen peroxide => 2 H2O + O2 in the cytosol. Hydrogen-Peroxide:Hydrogen-Peroxide Oxidoreductase Ec:1.11.1.6, encoded by (WP_002783865.1 or CCO99_RS07905) or (CCO99_RS07905 or WP_002783865.1).

Genes: CCO99_RS02915, FOC43_RS07780, CCO99_RS02805, FOC43_RS02085, WP_002778824.1, FOC43_RS01610, WP_002783865.1, CCO99_RS07905